A KEGG organism pathway
Organism: Zobellella sp. An-6 (Prokaryotes > Bacteria > other Gammaproteobacteria > Aeromonadales)
Genes are placed on KEGG's reference pathway by orthology. The organism may not use every step.
Only part of this genome's gene assignments is listed here. (part 2 of 2)

Further reactions:
* 7-Carboxy-7-carbaguanine <=> 7-Cyano-7-carbaguanine. 2 ATP + Ammonia + 7-Carboxy-7-carbaguanine <=> 2 AMP + 2 Diphosphate + 7-Cyano-7-carbaguanine (R09978, EC 6.3.4.20). Catalysed by 7-cyano-7-deazaguanine synthase: queC (ACT7DK_11565).
* 2-Dehydro-3-deoxy-D-arabino-heptonate 7-phosphate <=> 3-Dehydroquinate. 2-Dehydro-3-deoxy-D-arabino-heptonate 7-phosphate <=> 3-Dehydroquinate + Orthophosphate (R03083, EC 4.2.3.4). Catalysed by 3-dehydroquinate synthase: aroB (ACT7DK_16475).
* Acetate <=> Acetyl-CoA. ATP + Acetate + CoA <=> AMP + Diphosphate + Acetyl-CoA (R00235, EC 6.2.1.1). Catalysed by acetyl-CoA synthetase: acs (ACT7DK_04185), acsA (ACT7DK_11195).
* UDP-N-acetyl-alpha-D-glucosamine <=> UDP-2-acetamido-2,6-dideoxy-beta-L-arabino-hexos-4-ulose. UDP-N-acetyl-alpha-D-glucosamine <=> UDP-2-acetamido-2,6-dideoxy-beta-L-arabino-hexos-4-ulose + H2O (R09697, EC 4.2.1.115). Catalysed by UDP-N-acetylglucosamine 4,6-dehydratase: pseB (ACT7DK_05455).
* L-Glutamine <=> Carbamoyl phosphate. 2 ATP + L-Glutamine + HCO3- + H2O <=> 2 ADP + Orthophosphate + L-Glutamate + Carbamoyl phosphate (R00575, EC 6.3.5.5). Catalysed by carbamoyl-phosphate synthase large subunit: carB (ACT7DK_13685); carbamoyl-phosphate synthase small subunit: carA (ACT7DK_13690).
* Orotate + 5-Phospho-alpha-D-ribose 1-diphosphate <=> Orotidine 5'-phosphate. Orotidine 5'-phosphate + Diphosphate <=> Orotate + 5-Phospho-alpha-D-ribose 1-diphosphate (R01870, EC 2.4.2.10). Catalysed by orotate phosphoribosyltransferase: pyrE (ACT7DK_01210).
* Urocanate <=> 4-Imidazolone-5-propanoate. 4-Imidazolone-5-propanoate <=> Urocanate + H2O (R02914, EC 4.2.1.49). Catalysed by urocanate hydratase: hutU (ACT7DK_14900).
* L-Threonine <=> 2-Oxobutanoate. L-Threonine <=> 2-Oxobutanoate + Ammonia (R00996, EC 4.3.1.19). Catalysed by threonine dehydratase: ilvA (ACT7DK_00295), eutB (ACT7DK_03425).
* S-Adenosyl-L-homocysteine <=> S-Ribosyl-L-homocysteine. S-Adenosyl-L-homocysteine + H2O <=> S-Ribosyl-L-homocysteine + Adenine (R00194, EC 3.2.2.9). Catalysed by adenosylhomocysteine nucleosidase: mtnN.
* dTMP <=> dTDP. ATP + dTMP <=> ADP + dTDP (R02094, EC 2.7.4.9). Catalysed by dTMP kinase: tmk (ACT7DK_10000).
* Sedoheptulose 7-phosphate <=> D-glycero-beta-D-manno-Heptose 7-phosphate (R05645, EC 5.3.1.28). Catalysed by D-sedoheptulose 7-phosphate isomerase: lpcA (ACT7DK_06535).
* L-Tyrosine <=> 3-(4-Hydroxyphenyl)pyruvate. L-Tyrosine + 2-Oxoglutarate <=> 3-(4-Hydroxyphenyl)pyruvate + L-Glutamate (R00734, EC 2.6.1.9). Catalysed by histidinol-phosphate aminotransferase: hisC.
* 4-Maleylacetoacetate <=> 4-Fumarylacetoacetate (R03181, EC 5.2.1.2). Catalysed by maleylacetoacetate isomerase: maiA (ACT7DK_07430), maiA (ACT7DK_16425).
* 3-Oxopropanoate <=> Acetyl-CoA. 3-Oxopropanoate + CoA + NAD+ <=> Acetyl-CoA + CO2 + NADH + H+ (R00705, EC 1.2.1.18, 1.2.1.27). Catalysed by malonate-semialdehyde dehydrogenase (acetylating) / methylmalonate-semialdehyde dehydrogenase: ACT7DK_08810.
* 3-Oxopropanoate <=> Acetyl-CoA. 3-Oxopropanoate + CoA + NADP+ <=> Acetyl-CoA + CO2 + NADPH + H+ (R00706, EC 1.2.1.18). Catalysed by malonate-semialdehyde dehydrogenase (acetylating) / methylmalonate-semialdehyde dehydrogenase: ACT7DK_08810.
* L-Arginine <=> N2-Succinyl-L-arginine. Succinyl-CoA + L-Arginine <=> CoA + N2-Succinyl-L-arginine (R00832, EC 2.3.1.109). Catalysed by arginine N-succinyltransferase: astA (ACT7DK_15945).
* (8S)-3',8-Cyclo-7,8-dihydroguanosine 5'-triphosphate <=> Precursor Z. (8S)-3',8-Cyclo-7,8-dihydroguanosine 5'-triphosphate + H2O <=> Precursor Z + Diphosphate (R11372, EC 4.6.1.17). Catalysed by cyclic pyranopterin monophosphate synthase: moaC (ACT7DK_08425).
* N,N-Dimethylglycine <=> Sarcosine. N,N-Dimethylglycine + 2 Oxidized ferredoxin + H2O <=> Sarcosine + Formaldehyde + 2 Reduced ferredoxin + 2 H+ (R13028, EC 1.5.7.3). Catalysed by N,N-dimethylglycine/sarcosine dehydrogenase: dgcA (ACT7DK_12520).
* Sarcosine <=> Glycine. Sarcosine + 2 Oxidized ferredoxin + H2O <=> Glycine + Formaldehyde + 2 Reduced ferredoxin + 2 H+ (R13029, EC 1.5.7.3). Catalysed by N,N-dimethylglycine/sarcosine dehydrogenase: dgcA.
* L-Serine <=> Pyruvate. L-Serine <=> Pyruvate + Ammonia (R00220, EC 4.3.1.19). Catalysed by threonine dehydratase: ilvA, eutB.
* L-Glutamate + L-Cysteine <=> gamma-L-Glutamyl-L-cysteine. ATP + L-Glutamate + L-Cysteine <=> ADP + Orthophosphate + gamma-L-Glutamyl-L-cysteine (R00894, EC 6.3.2.2). Catalysed by glutamate---cysteine ligase: gshA (ACT7DK_03830).
* UDP-N-acetyl-alpha-D-glucosamine <=> UDP-N-acetyl-2-amino-2-deoxy-D-glucuronate. UDP-N-acetyl-alpha-D-glucosamine + 2 NAD+ + H2O <=> UDP-N-acetyl-2-amino-2-deoxy-D-glucuronate + 2 NADH + 2 H+ (R00421, EC 1.1.1.136). Catalysed by UDP-N-acetyl-D-glucosamine dehydrogenase: wbpA (ACT7DK_06385).
* Xanthosine 5'-phosphate <=> GMP. ATP + Xanthosine 5'-phosphate + Ammonia <=> AMP + Diphosphate + GMP (R01230, EC 6.3.5.2). Catalysed by GMP synthase (glutamine-hydrolysing): guaA (ACT7DK_07925).
* Xanthosine 5'-phosphate <=> GMP. ATP + Xanthosine 5'-phosphate + L-Glutamine + H2O <=> AMP + Diphosphate + GMP + L-Glutamate (R01231, EC 6.3.5.2). Catalysed by GMP synthase (glutamine-hydrolysing): guaA.
* UTP <=> CTP. ATP + UTP + Ammonia <=> ADP + Orthophosphate + CTP (R00571, EC 6.3.4.2). Catalysed by CTP synthase: pyrG (ACT7DK_16695).
* UTP <=> CTP. ATP + UTP + L-Glutamine + H2O <=> ADP + Orthophosphate + CTP + L-Glutamate (R00573, EC 6.3.4.2). Catalysed by CTP synthase: pyrG.
* 4-(L-gamma-Glutamylamino)butanoate <=> 4-Aminobutanoate. 4-(L-gamma-Glutamylamino)butanoate + H2O <=> 4-Aminobutanoate + L-Glutamate (R07419, EC 3.5.1.94). Catalysed by gamma-glutamyl-gamma-aminobutyrate hydrolase: puuD (ACT7DK_16140).
* Sulfate <=> Adenylyl sulfate. ATP + Sulfate <=> Diphosphate + Adenylyl sulfate (R00529, EC 2.7.7.4). Catalysed by sulfate adenylyltransferase subunit 2: cysD (ACT7DK_08685).
* Sulfite <=> Hydrogen sulfide. Hydrogen sulfide + 3 NADP+ + 3 H2O <=> Sulfite + 3 NADPH + 3 H+ (R00858, EC 1.8.1.2). Catalysed by sulfite reductase (NADPH) hemoprotein beta-component: cysI (ACT7DK_17940).
* Sedoheptulose 7-phosphate <=> D-glycero-alpha-D-manno-Heptose 7-phosphate (R09769, EC 5.3.1.28). Catalysed by D-sedoheptulose 7-phosphate isomerase: lpcA.
* Phenylpyruvate <=> L-Phenylalanine. L-Phenylalanine + 2-Oxoglutarate <=> Phenylpyruvate + L-Glutamate (R00694, EC 2.6.1.9). Catalysed by histidinol-phosphate aminotransferase: hisC.
* alpha-D-Glucose 6-phosphate <=> D-Glucose 1-phosphate. D-Glucose 1-phosphate <=> alpha-D-Glucose 6-phosphate (R00959, EC 5.4.2.2). Catalysed by phosphoglucomutase: pgm (ACT7DK_11320).
* Choline <=> Betaine aldehyde. Choline + Acceptor <=> Betaine aldehyde + Reduced acceptor (R01025, EC 1.1.99.1). Catalysed by choline dehydrogenase: betA (ACT7DK_12630).
* D-Glucose 1-phosphate <=> D-Glucose 6-phosphate (R08639, EC 5.4.2.2). Catalysed by phosphoglucomutase: pgm.
* 2-Oxoadipate <=> Glutaryl-CoA. 2-Oxoadipate + CoA + NAD+ <=> Glutaryl-CoA + CO2 + NADH + H+ (R01933, EC 1.2.1.-). Catalysed by dihydrolipoyl dehydrogenase: lpdA.
* Malonyl-[acyl-carrier protein] + Hexadecanoyl-[acp] <=> 3-Oxostearoyl-[acp]. Hexadecanoyl-[acp] + Malonyl-[acyl-carrier protein] <=> 3-Oxostearoyl-[acp] + Acyl-carrier protein + CO2 (R07762, EC 2.3.1.41). Catalysed by 3-oxoacyl-[acyl-carrier-protein] synthase I: fabB.
* Pantetheine 4'-phosphate <=> Dephospho-CoA. Dephospho-CoA + H2O <=> Pantetheine 4'-phosphate + AMP (R03036, EC 3.6.1.9). Catalysed by nucleoside triphosphate diphosphatase: mazG (ACT7DK_03595).
* Propanoyl-CoA <=> 2-Methylacetoacetyl-CoA. Propanoyl-CoA + Acetyl-CoA <=> CoA + 2-Methylacetoacetyl-CoA (R00927, EC 2.3.1.16). Catalysed by acetyl-CoA acyltransferase: fadA.
* L-Glutamate <=> L-Glutamine. L-Glutamine + H2O <=> L-Glutamate + Ammonia (R00256, EC 6.3.5.5). Catalysed by carbamoyl-phosphate synthase large subunit: carB; carbamoyl-phosphate synthase small subunit: carA.
* L-Glutamate <=> (S)-1-Pyrroline-5-carboxylate. (S)-1-Pyrroline-5-carboxylate + NAD+ + 2 H2O <=> L-Glutamate + NADH + H+ (R00707, EC 1.2.1.88). Catalysed by RHH-type transcriptional regulator, proline utilization regulon repressor / proline dehydrogenase / delta 1-pyrroline-5-carboxylate dehydrogenase: putA.
* L-erythro-4-Hydroxyglutamate <=> L-1-Pyrroline-3-hydroxy-5-carboxylate. L-1-Pyrroline-3-hydroxy-5-carboxylate + NAD+ + 2 H2O <=> L-erythro-4-Hydroxyglutamate + NADH + H+ (R04444, EC 1.2.1.88). Catalysed by RHH-type transcriptional regulator, proline utilization regulon repressor / proline dehydrogenase / delta 1-pyrroline-5-carboxylate dehydrogenase: putA.
* L-erythro-4-Hydroxyglutamate <=> L-1-Pyrroline-3-hydroxy-5-carboxylate. L-1-Pyrroline-3-hydroxy-5-carboxylate + NADP+ + 2 H2O <=> L-erythro-4-Hydroxyglutamate + NADPH + H+ (R04445, EC 1.2.1.88). Catalysed by RHH-type transcriptional regulator, proline utilization regulon repressor / proline dehydrogenase / delta 1-pyrroline-5-carboxylate dehydrogenase: putA.
* L-erythro-4-Hydroxyglutamate <=> L-4-Hydroxyglutamate semialdehyde. L-erythro-4-Hydroxyglutamate + NADH + H+ <=> L-4-Hydroxyglutamate semialdehyde + NAD+ + H2O (R05051, EC 1.2.1.88). Catalysed by RHH-type transcriptional regulator, proline utilization regulon repressor / proline dehydrogenase / delta 1-pyrroline-5-carboxylate dehydrogenase: putA.
* Acetate <=> Acetyl adenylate. ATP + Acetate <=> Diphosphate + Acetyl adenylate (R00316, EC 6.2.1.1). Catalysed by acetyl-CoA synthetase: acs, acsA.
* Acetyl adenylate <=> Acetyl-CoA. Acetyl adenylate + CoA <=> AMP + Acetyl-CoA (R00236, EC 6.2.1.1). Catalysed by acetyl-CoA synthetase: acs, acsA.
* Pyruvate <=> Acetyl-CoA. Pyruvate + CoA + NAD+ <=> Acetyl-CoA + CO2 + NADH + H+ (R00209, EC 1.2.1.104). Catalysed by dihydrolipoyl dehydrogenase: lpdA.
* Sulfoacetaldehyde <=> Acetyl phosphate. Sulfoacetaldehyde + Orthophosphate <=> Acetyl phosphate + Sulfite (R05651, EC 2.3.3.15). Catalysed by sulfoacetaldehyde acetyltransferase: xsc (ACT7DK_02935).
* Phosphoenolpyruvate <=> Pyruvate. Nucleoside triphosphate + Pyruvate <=> NDP + Phosphoenolpyruvate (R02320, EC 2.7.1.40). Catalysed by pyruvate kinase: pyk.
* 2-Oxoglutarate <=> Succinyl-CoA. 2-Oxoglutarate + CoA + NAD+ <=> Succinyl-CoA + CO2 + NADH + H+ (R08549, EC 1.2.1.105). Catalysed by dihydrolipoyl dehydrogenase: lpdA.
* (S)-3-Hydroxyisobutyrate <=> (S)-Methylmalonate semialdehyde. (S)-3-Hydroxyisobutyrate + NAD+ <=> (S)-Methylmalonate semialdehyde + NADH + H+ (R05066, EC 1.1.1.31). Catalysed by 3-hydroxyisobutyrate dehydrogenase: mmsB (ACT7DK_16720).
* (S)-Methylmalonate semialdehyde <=> Propanoyl-CoA. (S)-Methylmalonate semialdehyde + CoA + NAD+ <=> Propanoyl-CoA + CO2 + NADH + H+ (R00935, EC 1.2.1.27). Catalysed by malonate-semialdehyde dehydrogenase (acetylating) / methylmalonate-semialdehyde dehydrogenase: ACT7DK_08810.
* L-Phenylalanine <=> 2-Phenylacetamide. L-Phenylalanine + Oxygen <=> 2-Phenylacetamide + CO2 (R00698, EC 1.11.1.21). Catalysed by catalase-peroxidase: katG (ACT7DK_00200).
* 4-Coumaryl alcohol <=> p-Hydroxyphenyl lignin (R04007, EC 1.11.1.21). Catalysed by catalase-peroxidase: katG.
* Coniferyl alcohol <=> Guaiacyl lignin (R02596, EC 1.11.1.21). Catalysed by catalase-peroxidase: katG.
* Sinapyl alcohol <=> Syringyl lignin (R03919, EC 1.11.1.21). Catalysed by catalase-peroxidase: katG.
* Itaconate <=> Itaconyl-CoA. ATP + Itaconate + CoA <=> ADP + Orthophosphate + Itaconyl-CoA (R02404, EC 6.2.1.5). Catalysed by succinyl-CoA synthetase alpha subunit: sucD; succinyl-CoA synthetase beta subunit: sucC.
* GTP <=> GMP. GTP + H2O <=> GMP + Diphosphate (R00426, EC 3.6.1.9). Catalysed by nucleoside triphosphate diphosphatase: mazG.
* GDP <=> GTP. GTP + Pyruvate <=> GDP + Phosphoenolpyruvate (R00430, EC 2.7.1.40). Catalysed by pyruvate kinase: pyk.
* Guanine <=> GMP. GMP + Diphosphate <=> Guanine + 5-Phospho-alpha-D-ribose 1-diphosphate (R01229, EC 2.4.2.8). Catalysed by hypoxanthine phosphoribosyltransferase: hpt (ACT7DK_17895).
* Xanthine <=> Xanthosine 5'-phosphate. Xanthosine 5'-phosphate + Diphosphate <=> Xanthine + 5-Phospho-alpha-D-ribose 1-diphosphate (R02142, EC 2.4.2.8). Catalysed by hypoxanthine phosphoribosyltransferase: hpt.
* Tetrahydrofolate <=> 10-Formyltetrahydrofolate. 10-Formyltetrahydrofolate + H2O <=> Formate + Tetrahydrofolate (R00944, EC 3.5.1.10). Catalysed by formyltetrahydrofolate deformylase: purU (ACT7DK_12205), purU (ACT7DK_13015), purU (ACT7DK_13730).
* ATP <=> AMP. ATP + H2O <=> AMP + Diphosphate (R00087, EC 3.6.1.9). Catalysed by nucleoside triphosphate diphosphatase: mazG.
* dATP <=> dADP. dATP + Pyruvate <=> dADP + Phosphoenolpyruvate (R01138, EC 2.7.1.40). Catalysed by pyruvate kinase: pyk.
* IMP <=> Hypoxanthine. IMP + Diphosphate <=> Hypoxanthine + 5-Phospho-alpha-D-ribose 1-diphosphate (R01132, EC 2.4.2.8). Catalysed by hypoxanthine phosphoribosyltransferase: hpt.
* 3-Methyl-2-oxobutanoic acid <=> [Dihydrolipoyllysine-residue (2-methylpropanoyl)transferase] S-(2-methylpropanoyl)dihydrolipoyllysine. 3-Methyl-2-oxobutanoic acid + Enzyme N6-(lipoyl)lysine <=> [Dihydrolipoyllysine-residue (2-methylpropanoyl)transferase] S-(2-methylpropanoyl)dihydrolipoyllysine + CO2 (R01701, EC 1.2.4.4). Catalysed by 2-oxoisovalerate dehydrogenase E1 component subunit alpha: ACT7DK_14160.
* 2-Oxobutanoate <=> 2-(alpha-Hydroxypropyl)thiamine diphosphate. 2-Oxobutanoate + Thiamin diphosphate <=> 2-(alpha-Hydroxypropyl)thiamine diphosphate + CO2 (R10996, EC 1.2.4.4). Catalysed by 2-oxoisovalerate dehydrogenase E1 component subunit alpha: ACT7DK_14160.
* 2-(alpha-Hydroxypropyl)thiamine diphosphate <=> Enzyme N6-(S-propyldihydrolipoyl)lysine. 2-(alpha-Hydroxypropyl)thiamine diphosphate + Enzyme N6-(lipoyl)lysine <=> Enzyme N6-(S-propyldihydrolipoyl)lysine + Thiamin diphosphate (R10997, EC 1.2.4.4). Catalysed by 2-oxoisovalerate dehydrogenase E1 component subunit alpha: ACT7DK_14160.
* (S)-3-Methyl-2-oxopentanoic acid <=> [Dihydrolipoyllysine-residue (2-methylpropanoyl)transferase] S-(2-methylbutanoyl)dihydrolipoyllysine. (S)-3-Methyl-2-oxopentanoic acid + Enzyme N6-(lipoyl)lysine <=> [Dihydrolipoyllysine-residue (2-methylpropanoyl)transferase] S-(2-methylbutanoyl)dihydrolipoyllysine + CO2 (R04225, EC 1.2.4.4). Catalysed by 2-oxoisovalerate dehydrogenase E1 component subunit alpha: ACT7DK_14160.
* alpha-D-Glucose 6-phosphate <=> alpha-D-Glucose. Protein N(pi)-phospho-L-histidine + D-Glucose <=> Protein histidine + alpha-D-Glucose 6-phosphate (R02738, EC 2.7.1.199). Catalysed by sugar PTS system EIIA component: crr (ACT7DK_03915); glucose PTS system EIICB or EIICBA component: ptsG (ACT7DK_03600).
* CTP <=> CMP. CTP + H2O <=> CMP + Diphosphate (R00515, EC 3.6.1.9). Catalysed by nucleoside triphosphate diphosphatase: mazG.
* CMP <=> Cytidine. ATP + Cytidine <=> ADP + CMP (R00513, EC 2.7.1.48). Catalysed by uridine kinase: udk (ACT7DK_10100).
* CMP <=> Cytidine. UTP + Cytidine <=> UDP + CMP (R00516). Catalysed by uridine kinase: udk.
* CMP <=> Cytidine. GTP + Cytidine <=> GDP + CMP (R00517, EC 2.7.1.48). Catalysed by uridine kinase: udk.
* CMP <=> Cytidine. dATP + Cytidine <=> dADP + CMP (R01548). Catalysed by uridine kinase: udk.
* CMP <=> Cytidine. dGTP + Cytidine <=> dGDP + CMP (R02091). Catalysed by uridine kinase: udk.
* CMP <=> Cytidine. dCTP + Cytidine <=> dCDP + CMP (R02371). Catalysed by uridine kinase: udk.
* CMP <=> Cytidine. dUTP + Cytidine <=> dUDP + CMP (R02372). Catalysed by uridine kinase: udk.
* dUDP <=> dUMP. ATP + dUMP <=> ADP + dUDP (R02098, EC 2.7.4.9). Catalysed by dTMP kinase: tmk.
* Uroporphyrinogen I <=> Coproporphyrinogen I. Uroporphyrinogen I <=> Coproporphyrinogen I + 4 CO2 (R04972, EC 4.1.1.37). Catalysed by uroporphyrinogen decarboxylase: hemE.
* alpha-D-Ribose 1-phosphate <=> D-Ribose 5-phosphate (R01057, EC 5.4.2.2). Catalysed by phosphoglucomutase: pgm.
* UMP <=> UTP. UTP + H2O <=> UMP + Diphosphate (R00662, EC 3.6.1.9). Catalysed by nucleoside triphosphate diphosphatase: mazG.
* UMP <=> Uridine. UTP + Uridine <=> UDP + UMP (R00967). Catalysed by uridine kinase: udk.
* UMP <=> Uridine. GTP + Uridine <=> GDP + UMP (R00968, EC 2.7.1.48). Catalysed by uridine kinase: udk.
* UMP <=> Uridine. ITP + Uridine <=> IDP + UMP (R00970). Catalysed by uridine kinase: udk.
* UMP <=> Uridine. dGTP + Uridine <=> dGDP + UMP (R01880). Catalysed by uridine kinase: udk.
* UMP <=> Uridine. dTTP + Uridine <=> dTDP + UMP (R02097). Catalysed by uridine kinase: udk.
* UMP <=> Uridine. dCTP + Uridine <=> dCDP + UMP (R02327). Catalysed by uridine kinase: udk.
* UMP <=> Uridine. dUTP + Uridine <=> dUDP + UMP (R02332). Catalysed by uridine kinase: udk.
* L-Homocysteine <=> L-Methionine. S-Methyl-L-methionine + L-Homocysteine <=> 2 L-Methionine (R11063, EC 2.1.1.10). Catalysed by homocysteine S-methyltransferase: mmuM (ACT7DK_14230).
* UDP-glucose <=> D-Glucose 1-phosphate. UDP-glucose + H2O <=> UMP + D-Glucose 1-phosphate (R00287, EC 3.6.1.9). Catalysed by nucleoside triphosphate diphosphatase: mazG.
* Toluate <=> cis-1,2-Dihydroxy-4-methylcyclohexa-3,5-diene-1-carboxylate. Toluate + Oxygen + NADPH + H+ <=> cis-1,2-Dihydroxy-4-methylcyclohexa-3,5-diene-1-carboxylate + NADP+ (R05291, EC 1.14.12.-). Catalysed by benzoate/toluate 1,2-dioxygenase subunit beta: benB.
* 3-Hydroxyanthranilate <=> Cinnavalininate. 2 3-Hydroxyanthranilate + 4 Oxygen <=> Cinnavalininate + 2 Superoxide + 2 Hydrogen peroxide + 2 H+ (R02670, EC 1.11.1.21). Catalysed by catalase-peroxidase: katG.
* Nicotinate D-ribonucleotide <=> Deamino-NAD+. Deamino-NAD+ + H2O <=> AMP + Nicotinate D-ribonucleotide (R03004, EC 3.6.1.9). Catalysed by nucleoside triphosphate diphosphatase: mazG.
* NAD+ <=> NADP+. NADPH + NAD+ + H+ <=> NADP+ + NADH + H+ (R13176, EC 7.1.1.1). Catalysed by proton-translocating NAD(P)+ transhydrogenase subunit beta: pntB (ACT7DK_15235).
* dGDP <=> dGTP. dGTP + Pyruvate <=> dGDP + Phosphoenolpyruvate (R01858, EC 2.7.1.40). Catalysed by pyruvate kinase: pyk.
* Links Enzyme N6-(lipoyl)lysine + 4-Methyl-2-oxopentanoate and [Dihydrolipoyllysine-residue (2-methylpropanoyl)transferase] S-(3-methylbutanoyl)dihydrolipoyllysine. 4-Methyl-2-oxopentanoate + Enzyme N6-(lipoyl)lysine <=> [Dihydrolipoyllysine-residue (2-methylpropanoyl)transferase] S-(3-methylbutanoyl)dihydrolipoyllysine + CO2 (R01702, EC 1.2.4.4). Catalysed by 2-oxoisovalerate dehydrogenase E1 component subunit alpha: ACT7DK_14160.
* (1R,6S)-1,6-Dihydroxycyclohexa-2,4-diene-1-carboxylate <=> Benzoate. Benzoate + NADPH + H+ + Oxygen <=> (1R,6S)-1,6-Dihydroxycyclohexa-2,4-diene-1-carboxylate + NADP+ (R05622, EC 1.14.12.10). Catalysed by benzoate/toluate 1,2-dioxygenase subunit beta: benB.
* D-Gluconic acid <=> 6-Phospho-D-gluconate. ATP + D-Gluconic acid <=> ADP + 6-Phospho-D-gluconate (R01737, EC 2.7.1.12). Catalysed by gluconokinase: ACT7DK_16795.
* dTTP <=> dTMP. dTTP + H2O <=> dTMP + Diphosphate (R11323, EC 3.6.1.9). Catalysed by nucleoside triphosphate diphosphatase: mazG.
* 3-Oxopimeloyl-CoA <=> Glutaryl-CoA. 3-Oxopimeloyl-CoA + CoA <=> Glutaryl-CoA + Acetyl-CoA (R05586, EC 2.3.1.16). Catalysed by acetyl-CoA acyltransferase: fadA.
* Urea <=> HCO3-. Urea + 2 H2O <=> HCO3- + 2 Ammonia (R13420, EC 3.5.1.5). Catalysed by urease subunit alpha: ureC (ACT7DK_07250); urease subunit gamma: ureA (ACT7DK_07240).
* Formaldehyde <=> Formate. Formaldehyde + NAD+ + H2O <=> Formate + NADH + H+ (R00604, EC 1.2.1.46). Catalysed by glutathione-independent formaldehyde dehydrogenase: fdhA (ACT7DK_12615).
* Propanoate <=> Propanoyl-CoA. ATP + Propanoate + CoA <=> AMP + Diphosphate + Propanoyl-CoA (R00925, EC 6.2.1.1). Catalysed by acetyl-CoA synthetase: acs, acsA.
* N-Carbamoylputrescine <=> Putrescine. N-Carbamoylputrescine + H2O <=> Putrescine + CO2 + Ammonia (R01152, EC 3.5.1.53). Catalysed by N-carbamoylputrescine amidase: aguB (ACT7DK_08545).
* 3,4-Dihydroxymandelaldehyde <=> 3,4-Dihydroxyphenylethyleneglycol. 3,4-Dihydroxyphenylethyleneglycol + NAD+ <=> 3,4-Dihydroxymandelaldehyde + NADH + H+ (R04880, EC 1.1.1.1). Catalysed by acetaldehyde dehydrogenase / alcohol dehydrogenase: adhE.
* L-Glutamate 5-semialdehyde <=> L-Glutamate. L-Glutamate 5-semialdehyde + NAD+ + H2O <=> L-Glutamate + NADH + H+ (R00245, EC 1.2.1.88). Catalysed by RHH-type transcriptional regulator, proline utilization regulon repressor / proline dehydrogenase / delta 1-pyrroline-5-carboxylate dehydrogenase: putA.
* Cys-Gly <=> Glycine + L-Cysteine. Cys-Gly + H2O <=> L-Cysteine + Glycine (R00899, EC 3.4.11.1). Catalysed by leucyl aminopeptidase: pepA (ACT7DK_17150).
* R-S-Cysteinylglycine <=> S-Substituted L-cysteine. R-S-Cysteinylglycine + H2O <=> S-Substituted L-cysteine + Glycine (R04951, EC 3.4.11.1). Catalysed by leucyl aminopeptidase: pepA.
* Glutathione disulfide <=> Glutathione. 2 Glutathione + NADP+ <=> Glutathione disulfide + NADPH + H+ (R00115, EC 1.8.1.7). Catalysed by glutathione reductase (NADPH): gorA (ACT7DK_00885).
* ITP <=> IMP. ITP + H2O <=> IMP + Diphosphate (R00720, EC 3.6.1.66, 3.6.1.8). Catalysed by nucleoside triphosphate diphosphatase: mazG.
* Ethanol <=> Acetaldehyde. Ethanol + NAD+ <=> Acetaldehyde + NADH + H+ (R00754, EC 1.1.1.1). Catalysed by acetaldehyde dehydrogenase / alcohol dehydrogenase: adhE.
* Butanal <=> Butanoyl-CoA. Butanal + CoA + NAD+ <=> Butanoyl-CoA + NADH + H+ (R01172, EC 1.2.1.10). Catalysed by acetaldehyde dehydrogenase / alcohol dehydrogenase: adhE.
* Nicotinamide D-ribonucleotide <=> NAD+. NAD+ + H2O <=> AMP + Nicotinamide D-ribonucleotide (R00103, EC 3.6.1.9). Catalysed by nucleoside triphosphate diphosphatase: mazG.
* Deoxyuridine <=> Uracil. Deoxyuridine + Orthophosphate <=> Uracil + 2-Deoxy-D-ribose 1-phosphate (R02484, EC 2.4.2.3). Catalysed by uridine phosphorylase: udp.
* (3R)-3-Hydroxyacyl-[acyl-carrier protein] <=> trans-2,3-Dehydroacyl-[acyl-carrier protein]. (3R)-3-Hydroxyacyl-[acyl-carrier protein] <=> trans-2,3-Dehydroacyl-[acyl-carrier protein] + H2O (R10208, EC 4.2.1.59). Catalysed by 3-hydroxyacyl-[acyl-carrier protein] dehydratase / trans-2-decenoyl-[acyl-carrier protein] isomerase: fabA.
* Carbamate <=> Carbamoyl phosphate. ATP + Carbamate <=> ADP + Carbamoyl phosphate (R01395, EC 6.3.5.5). Catalysed by carbamoyl-phosphate synthase large subunit: carB; carbamoyl-phosphate synthase small subunit: carA.
* Glutaminyl-tRNA <=> L-Glutamine. ATP + L-Glutamine + tRNA(Gln) <=> AMP + Diphosphate + Glutaminyl-tRNA (R03652, EC 6.1.1.18). Catalysed by glutaminyl-tRNA synthetase: glnS (ACT7DK_11435).
* 2-Hydroxyglutarate <=> 2-Hydroxyglutaryl-CoA. Acetyl-CoA + 2-Hydroxyglutarate <=> Acetate + 2-Hydroxyglutaryl-CoA (R04000, EC 2.8.3.12). Catalysed by glutaconate CoA-transferase, subunit B: ACT7DK_19505.
* trans-3-Chloroallyl aldehyde <=> trans-3-Chloro-2-propene-1-ol. trans-3-Chloro-2-propene-1-ol + NAD+ <=> trans-3-Chloroallyl aldehyde + NADH + H+ (R05233, EC 1.1.1.1). Catalysed by acetaldehyde dehydrogenase / alcohol dehydrogenase: adhE.
* cis-3-Chloroallyl aldehyde <=> cis-3-Chloro-2-propene-1-ol. cis-3-Chloro-2-propene-1-ol + NAD+ <=> cis-3-Chloroallyl aldehyde + NADH + H+ (R05234, EC 1.1.1.1). Catalysed by acetaldehyde dehydrogenase / alcohol dehydrogenase: adhE.
* 2-Fluorobenzoate <=> 2-Fluorocyclohexadiene-cis,cis-1,2-diol-1-carboxylate. 2-Fluorobenzoate + NADH + H+ + Oxygen <=> 2-Fluorocyclohexadiene-cis,cis-1,2-diol-1-carboxylate + NAD+ (R08100, EC 1.14.12.10). Catalysed by benzoate/toluate 1,2-dioxygenase subunit beta: benB.
* 3-Fluorobenzoate <=> 5-Fluorocyclohexadiene-cis,cis-1,2-diol-1-carboxylate. 3-Fluorobenzoate + NADH + H+ + Oxygen <=> 5-Fluorocyclohexadiene-cis,cis-1,2-diol-1-carboxylate + NAD+ (R08109, EC 1.14.12.10). Catalysed by benzoate/toluate 1,2-dioxygenase subunit beta: benB.
* 4-Fluorobenzoate <=> 4-Fluorocyclohexadiene-cis,cis-1,2-diol-1-carboxylate. 4-Fluorobenzoate + NADH + H+ + Oxygen <=> 4-Fluorocyclohexadiene-cis,cis-1,2-diol-1-carboxylate + NAD+ (R08110, EC 1.14.12.10). Catalysed by benzoate/toluate 1,2-dioxygenase subunit beta: benB.
* (S)-2-Aminobutanoate <=> gamma-L-Glutamyl-L-2-aminobutyrate. ATP + L-Glutamate + (S)-2-Aminobutanoate <=> ADP + Orthophosphate + gamma-L-Glutamyl-L-2-aminobutyrate (R10993, EC 6.3.2.2). Catalysed by glutamate---cysteine ligase: gshA.
* Acyl-[acyl-carrier protein] + Malonyl-[acyl-carrier protein] <=> 3-Oxoacyl-[acyl-carrier protein] + CO2 + Acyl-carrier protein (R02768, EC 2.3.1.41). Catalysed by 3-oxoacyl-[acyl-carrier-protein] synthase I: fabB.

Other genes on the map:
* ACT7DK_17355: cytochrome b [K00412]
* atpA (ACT7DK_00110): F-type H+/Na+-transporting ATPase subunit alpha [K02111; EC 7.1.2.2, 7.2.2.1]
* atpD (ACT7DK_00120): F-type H+/Na+-transporting ATPase subunit beta [K02112; EC 7.1.2.2, 7.2.2.1]

The pathway described above: Metabolic pathways - Zobellella sp. An-6
KEGG pathway zon01100

Modules complete in this genome:
* De novo purine biosynthesis, PRPP + glutamine => IMP (M00048)
* GABA biosynthesis, prokaryotes, putrescine => GABA (M00136)
* Cytochrome bc1 complex respiratory unit (M00151)
* Dissimilatory nitrate reduction, nitrate => ammonia (M00530)
* Isoleucine biosynthesis, threonine => 2-oxobutanoate => isoleucine (M00570)
* F-type ATPase, prokaryotes and chloroplasts (M00157)
* Proline degradation, proline => glutamate (M00970)
* UDP-GlcNAc biosynthesis, prokaryotes, Fru-6P => UDP-GlcNAc (M00909)
* UDP-MurNAc biosynthesis, Fru-6P => UDP-MurNAc (M00995)
* PreQ1 biosynthesis, GTP => 7-Aminomethyl-7-deazaguanine (M00988)
